One subsystem of Phenylobacterium-zucineum (paromita98/RECONSTRUCTION-OF-GENOME-SCALE-METABOLIC-MODEL), a genome-scale metabolic model of Phenylobacterium zucineum: 12 reactions and 11 genes.

- NAD + L-Malate ⇌ H+ + NADH + Oxaloacetate in the cytosol. (S)-malate:NAD+ oxidoreductase (EC 1.1.1.37), encoded by NC_011144_1_141459_142436. KEGG R00342; MetaNetX MNXR101439.
- Pyruvate + D-methylmalonyl-CoA ⇌ Oxaloacetate + Propionyl-CoA in the cytosol. (S)-2-Methyl-3-oxopropanoyl-CoA:pyruvate carboxyltransferase (EC 2.1.3.1), encoded by NC_011144_1_1450201_1451730 or NC_011144_1_2931111_2927824 or NC_011144_1_2940683_2942158 or NC_011144_1_3446773_3448362 or NC_011144_1_3477244_3473972. KEGG R00930; MetaNetX MNXR106756.
- Succinate + Propionyl-CoA ⇌ Succinyl-CoA + Propionate in the cytosol. Propanoyl-CoA: succinate CoA-transferase (EC 2.8.3.27), no gene assigned. MetaNetX MNXR123152.
- L-methylmalonyl-CoA ⇌ Succinyl-CoA in the cytosol. (R)-Methylmalonyl-CoA CoA-carbonylmutase (EC 5.4.99.2), encoded by NC_011144_1_1244945_1242816. KEGG R00833; MetaNetX MNXR101661.
- L-Malate ⇌ H2O + Fumarate in the cytosol. (S)-malate hydro-lyase (fumarate-forming) (EC 4.2.1.2), encoded by NC_011143_1_83157_81904 or NC_011144_1_864980_863595. KEGG R01082; MetaNetX MNXR99705.
- Fumarate + Menaquinol 8 → Succinate + Menaquinone 8 in the cytosol. fumarate reductase (EC 1.3.5.1), encoded by NC_011144_1_209080_210864 or NC_011144_1_210980_211666.
- Succinate + Ubiquinone-8 → Fumarate + Ubiquinol-8 in the cytosol. fumarate reductase complex (i.e. FRD, involved in anaerobic respiration, repressed in aerobic respiration) (EC 1.3.5.1), encoded by NC_011144_1_209080_210864 or NC_011144_1_210980_211666.
- Fumarate + 2-Demethylmenaquinol 8 → Succinate + 2-Demethylmenaquinone 8 in the cytosol. fumarate reductase (EC 1.3.5.1), encoded by NC_011144_1_209080_210864 or NC_011144_1_210980_211666.
- Succinate + Ubiquinone-6 → Fumarate + Ubiquinol-6 in the cytosol. Succinic dehydrogenase (EC 1.3.5.1), encoded by NC_011144_1_209080_210864 or NC_011144_1_210980_211666.
- Fumarate [cytosol] + mql7 [extracellular space] ⇌ Succinate [cytosol] + Menaquinone 7 [extracellular space]. succinate dehydrogenase (menaquinol 7:0 proton) (EC 1.3.5.1), encoded by NC_011144_1_209080_210864 or NC_011144_1_210980_211666.
- Fumarate [cytosol] + methymenaquinol 7 [extracellular space] → Succinate [cytosol] + methylmenaquinone 7 [extracellular space]. succinate dehydrogenase (methylmenaquinol 7: 0proton) (EC 1.3.5.1), encoded by NC_011144_1_209080_210864 or NC_011144_1_210980_211666.
- L-methylmalonyl-CoA ⇌ D-methylmalonyl-CoA in the cytosol. Methylmalonyl-CoA epimerase (EC 5.1.99.1), no gene assigned. KEGG R02765; MetaNetX MNXR101657.

Genes: NC_011144_1_141459_142436, NC_011144_1_1244945_1242816, NC_011144_1_1450201_1451730, NC_011144_1_2931111_2927824, NC_011144_1_2940683_2942158, NC_011144_1_3446773_3448362, NC_011144_1_3477244_3473972, NC_011143_1_83157_81904, NC_011144_1_864980_863595, NC_011144_1_209080_210864, NC_011144_1_210980_211666

Subsystem: pyruvate fermentation to propanoate I